2-methylcitrate cycle I in an organism or community that the file does not name
Subsystem of C_symbiosum (DriesClose/Validation-PaRMMoSaHN), a genome-scale metabolic model of an organism or community that the file does not name. It holds 3 reactions.

- ATP + CoA + Propionate => PPi + H+ + AMP + Propionyl-CoA in the cytosol. Propanoate:CoA ligase (AMP-forming) (EC 6.2.1.17), no gene assigned. KEGG R00925; MetaNetX MNXR106753.
- ATP + Propionate => PPi + Propionyladenylate in the cytosol. ATP:propanoate adenylyltransferase (EC 6.2.1.17), no gene assigned. KEGG R01354; MetaNetX MNXR106947.
- CoA + Propionyladenylate => H+ + AMP + Propionyl-CoA in the cytosol. Propionyladenylate:CoA propionyltransferase (EC 6.2.1.17), no gene assigned. KEGG R00926; MetaNetX MNXR106754.